GCA_000828055.2 (dienerlab/2026_strain_course): dTDP-N-acetylviosamine biosynthesis
Organism: an organism or community that the file does not name
3 reactions and 3 genes.

1. dTTP:alpha-D-glucose-1-phosphate thymidylyltransferase, EC 2.7.7.24
   Glucose-1-phosphate + TTP <-> PPi + dTDPglucose  (cytosol)
   Genes: CP010523_2_4932

2. dTDPglucose 4,6-hydro-lyase, EC 4.2.1.46
   dTDPglucose -> H2O + dTDP-4-oxo-6-deoxy-D-glucose  (cytosol)
   Genes: CP010523_2_4933

3. dTDP-4-amino-4,6-dideoxy-D-galactose:2-oxoglutarate aminotransferase, EC 2.6.1.59
   2-Oxoglutarate + dTDP-4-amino-4,6-dideoxy-D-galactose <-> L-Glutamate + dTDP-4-oxo-6-deoxy-D-glucose  (cytosol)
   Genes: CP010523_2_4930

Genes: CP010523_2_4932, CP010523_2_4933, CP010523_2_4930